One subsystem of blankName (saracardoso/Metabolic_Models), a genome-scale metabolic model of Homo sapiens: 27 reactions and 12 genes.

reaction | equation | compartment | EC | gene rule | PMID
MAR04160 | GTP + H2O -> 6-[(1S,2R)-1,2-dihydroxy-3-triphosphooxypropyl]-7,8-dihydropterin + formate + H+ | cytosol | 3.5.4.16 | GCH1 | 10727395
MAR04163 | 6-[(1S,2R)-1,2-dihydroxy-3-triphosphooxypropyl]-7,8-dihydropterin -> 6-pyruvoyltetrahydropterin + triphosphate | cytosol | 4.2.3.12 | PTS | 7493990
MAR04165 | 6-pyruvoyltetrahydropterin + 2 H+ + 2 NADPH <-> 2 NADP+ + tetrahydrobiopterin | cytosol | 1.1.1.153 | SPR | -
L-Tryptophan, Tetrahydrobiopterin:Oxygen Oxidoreductase (5-Hydroxylating) | O2 + tetrahydrobiopterin + tryptophan -> 5-hydroxy-L-tryptophan + dihydrobiopterin + H2O | cytosol | 1.14.16.4 | TPH1 or TPH2 | -
MAR04523 | dihydrobiopterin + H+ + NADPH -> NADP+ + tetrahydrobiopterin | cytosol | 1.5.1.34 | QDPR | 7317032 Closed in the default model.
MAR08740 | 5-methyl-THF + dihydrobiopterin -> 5,10-methylene-THF + H+ + tetrahydrobiopterin | cytosol | - | - | - Closed in the default model.
MAR04166 | 6-pyruvoyltetrahydropterin + H+ + NADPH -> 6-lactoyl-5,6,7,8-tetrahydropterin + NADP+ | cytosol | 1.1.1.153, 1.1.1.220 | SPR | 1883349, 2511841
MAR04167 | 6-lactoyl-5,6,7,8-tetrahydropterin + H+ + NADPH -> NADP+ + tetrahydrobiopterin | cytosol | 1.1.1.153 | SPR | 1883349
MAR04816 | 6-[(1S,2R)-1,2-dihydroxy-3-triphosphooxypropyl]-7,8-dihydropterin + 3 H2O -> dihydroneopterin + 2 H+ + 3 Pi | cytosol | 3.1.3.1 | ALPL or ALPP or ALPG or ALPI | 1730777 Closed in the default model.
MAR04833 | 2,5-diaminopyrimidine nucleoside triphosphate + formate + H+ -> formamidopyrimidine nucleoside triphosphate + H2O | cytosol | 3.5.4.16 | GCH1 | 10727395 Closed in the default model.
MAR04162 | GTP + H2O -> 6-[(1S,2R)-1,2-dihydroxy-3-triphosphooxypropyl]-7,8-dihydropterin + formate + H+ | nucleus | 3.5.4.16 | GCH1 | 10727395
MAR08738 | 6-[(1S,2R)-1,2-dihydroxy-3-triphosphooxypropyl]-7,8-dihydropterin -> 6-pyruvoyltetrahydropterin + triphosphate | nucleus | 4.2.3.12 | PTS | -
MAR08739 | 6-pyruvoyltetrahydropterin + 2 H+ + 2 NADPH -> 2 NADP+ + tetrahydrobiopterin | nucleus | 1.1.1.153 | SPR | -
MAR04834 | 2,5-diaminopyrimidine nucleoside triphosphate + formate + H+ -> formamidopyrimidine nucleoside triphosphate + H2O | nucleus | 3.5.4.16 | GCH1 | 10727395 Closed in the default model.
MAR04169 | GTP + H2O -> formamidopyrimidine nucleoside triphosphate | cytosol | 3.5.4.16 | GCH1 | 10727395 Closed in the default model.
MAR04170 | GTP + H2O -> formamidopyrimidine nucleoside triphosphate | nucleus | 3.5.4.16 | GCH1 | 10727395 Closed in the default model.
MAR04539 | 4alpha-hydroxytetrahydrobiopterin <-> H2O + O2-4a-cyclic-tetrahydrobiopterin | cytosol | 4.2.1.96 | PCBD2 or PCBD1 | 10727395, 8921004, 10727395, 10727395, 10727395
MAR04541 | O2-4a-cyclic-tetrahydrobiopterin <-> quinonoid dihydrobiopterin | cytosol | 4.2.1.96 | PCBD2 or PCBD1 | -
MAR04543 | 4alpha-hydroxytetrahydrobiopterin <-> H2O + quinonoid dihydrobiopterin | cytosol | 4.2.1.96 | PCBD2 or PCBD1 | 1988938, 1355046, 10727395
MAR04540 | 4alpha-hydroxytetrahydrobiopterin <-> H2O + O2-4a-cyclic-tetrahydrobiopterin | nucleus | 4.2.1.96 | PCBD2 or PCBD1 | 10727395, 8921004, 10727395, 10727395, 10727395
MAR04542 | O2-4a-cyclic-tetrahydrobiopterin <-> quinonoid dihydrobiopterin | nucleus | 4.2.1.96 | PCBD2 or PCBD1 | 8921004
MAR04544 | 4alpha-hydroxytetrahydrobiopterin <-> H2O + quinonoid dihydrobiopterin | nucleus | 4.2.1.96 | PCBD2 or PCBD1 | 1988938, 1355046, 10727395
MAR04817 | 2,5-diamino-6-(5-triphosphoryl-3,4-trihydroxy-2-oxopentyl)-amino-4-oxopyrimidine -> 6-[(1S,2R)-1,2-dihydroxy-3-triphosphooxypropyl]-7,8-dihydropterin + H2O | cytosol | 3.5.4.16 | GCH1 | 10727395 Closed in the default model.
MAR04818 | 2,5-diamino-6-(5-triphosphoryl-3,4-trihydroxy-2-oxopentyl)-amino-4-oxopyrimidine -> 6-[(1S,2R)-1,2-dihydroxy-3-triphosphooxypropyl]-7,8-dihydropterin + H2O | nucleus | 3.5.4.16 | GCH1 | 10727395 Closed in the default model.
MAR04835 | 2,5-diamino-6-(5-triphosphoryl-3,4-trihydroxy-2-oxopentyl)-amino-4-oxopyrimidine -> 2,5-diaminopyrimidine nucleoside triphosphate | cytosol | 3.5.4.16 | GCH1 | 10727395 Closed in the default model.
MAR04836 | 2,5-diamino-6-(5-triphosphoryl-3,4-trihydroxy-2-oxopentyl)-amino-4-oxopyrimidine -> 2,5-diaminopyrimidine nucleoside triphosphate | nucleus | 3.5.4.16 | GCH1 | 10727395 Closed in the default model.
MAR08538 | 4alpha-hydroxytetrahydrobiopterin -> dihydrobiopterin + H2O | cytosol | 4.2.1.96 | PCBD2 or PCBD1 | -

Genes: GCH1, PTS, SPR, QDPR, PCBD2, PCBD1, ALPL, ALPP, ALPG, ALPI, TPH1, TPH2

Subsystem: Biopterin metabolism